One subsystem of Gut microbiome atlas model msp_0478, a genome-scale metabolic model of [Clostridium] phoceensis (metagenomic species pangenome msp_0478): 3 reactions.
The model file names no subsystems; reactions are grouped by the subsystem or pathway that their identifiers have in BiGG, VMH, KEGG or MetaCyc, so a group may be only a fragment of its pathway.

1. rxn07804, EC 1.-.-.-
   2 NADPH + 2 H+ + Trinitrotoluene → H2O + 2 NADP + 4-Hydroxylamino-2,6-dinitrotoluene  (cytosol)

2. rxn07807, EC 1.-.-.-
   2 NADH + 2 H+ + Trinitrotoluene → H2O + 2 NAD + 4-Hydroxylamino-2,6-dinitrotoluene  (cytosol)

3. rxn07832, EC 1.-.-.-
   2 NADH + 2 H+ + Trinitrotoluene ⇌ H2O + 2 NAD + 2-Hydroxylamino-4,6-dinitrotoluene  (cytosol)

Subsystem: Nitrotoluene degradation